Pathway: Degradation of aromatic compounds - Lentilactobacillus parabuchneri
KEGG pathway lpar01220
Organism: Lentilactobacillus parabuchneri (Prokaryotes > Bacteria > Bacilli > Lentilactobacillus)
Projected from a reference pathway through KEGG orthologs, so not all of it need apply to this organism.
Class: Pathway map

Microorganisms are known to be capable of degrading diverse chemical substances including man-made chemicals in the environment that are mostly aromatic compounds. This diagram illustrates combination patterns of reaction modules for biodegradation of aromatic compounds, consisting of three main types of ring dihydroxylation modules, followed by meta- or ortho-cleavage modules, together with an optional preprocessing module for converting methyl group to carboxyl group on the aromatic ring.

## Reactions
2-Hydroxymuconate <=> gamma-Oxalocrotonate (R03966, EC 5.3.2.6). Catalysed by 4-oxalocrotonate tautomerase: FAM21731_02402.
Acetaldehyde => Acetyl-CoA. Acetaldehyde + CoA + NAD+ <=> Acetyl-CoA + NADH + H+ (R00228, EC 1.2.1.10). Catalysed by acetaldehyde dehydrogenase / alcohol dehydrogenase: FAM21731_01252.
2-Hydroxy-5-methyl-cis,cis-muconate <=> 2-Oxo-5-methyl-cis-muconate (R05389, EC 5.3.2.6). Catalysed by 4-oxalocrotonate tautomerase: FAM21731_02402.
4-Methylbenzyl alcohol => p-Tolualdehyde. 4-Methylbenzyl alcohol + NAD+ <=> p-Tolualdehyde + NADH + H+ (R05282, EC 1.1.1.90). Catalysed by aryl-alcohol dehydrogenase: FAM21731_00084, FAM21731_01518.
2-Methylbenzyl alcohol => 2-Methylbenzaldehyde. 2-Methylbenzyl alcohol + NAD+ <=> 2-Methylbenzaldehyde + NADH + H+ (R05348, EC 1.1.1.90). Catalysed by aryl-alcohol dehydrogenase: FAM21731_00084, FAM21731_01518.
3-Methylbenzyl alcohol => 3-Methylbenzaldehyde. 3-Methylbenzyl alcohol + NAD+ <=> 3-Methylbenzaldehyde + NADH + H+ (R05347, EC 1.1.1.90). Catalysed by aryl-alcohol dehydrogenase: FAM21731_00084, FAM21731_01518.
Benzyl alcohol => Benzaldehyde. Benzyl alcohol + NAD+ <=> Benzaldehyde + NADH + H+ (R01763, EC 1.1.1.90). Catalysed by aryl-alcohol dehydrogenase: FAM21731_00084, FAM21731_01518.
2-Carboxy-2,5-dihydro-5-oxofuran-2-acetate => 2-Oxo-2,3-dihydrofuran-5-acetate. 2-Carboxy-2,5-dihydro-5-oxofuran-2-acetate <=> 2-Oxo-2,3-dihydrofuran-5-acetate + CO2 (R03470, EC 4.1.1.44). Catalysed by 4-carboxymuconolactone decarboxylase: FAM21731_01646.
epsilon-Caprolactone => 6-Hydroxyhexanoic acid. epsilon-Caprolactone + H2O <=> 6-Hydroxyhexanoic acid (R03751, EC 3.1.1.83). Catalysed by epsilon-lactone hydrolase: FAM21731_00450.
(4R,7R)-4-Isopropenyl-7-methyl-2-oxo-oxepanone => (3R)-6-Hydroxy-3-isopropenyl-heptanoate. (4R,7R)-4-Isopropenyl-7-methyl-2-oxo-oxepanone + H2O <=> (3R)-6-Hydroxy-3-isopropenyl-heptanoate (R06390, EC 3.1.1.83). Catalysed by epsilon-lactone hydrolase: FAM21731_00450.
1-Hydroxymethylnaphthalene => 1-Naphthaldehyde. 1-Hydroxymethylnaphthalene + NAD+ <=> 1-Naphthaldehyde + NADH + H+ (R06917, EC 1.1.1.1). Catalysed by acetaldehyde dehydrogenase / alcohol dehydrogenase: FAM21731_01252; alcohol dehydrogenase, propanol-preferring: FAM21731_02052, FAM21731_02271.
(2-Naphthyl)methanol => 2-Naphthaldehyde. (2-Naphthyl)methanol + NAD+ <=> 2-Naphthaldehyde + NADH + H+ (R06927, EC 1.1.1.1). Catalysed by acetaldehyde dehydrogenase / alcohol dehydrogenase: FAM21731_01252; alcohol dehydrogenase, propanol-preferring: FAM21731_02052, FAM21731_02271.
